AGORA 1.03 Proteus penneri ATCC 35198: Glutathione metabolism
Organism: Proteus penneri ATCC 35198
8 reactions and 20 genes.

reaction | equation | compartment | EC | gene rule | PMID
Alanyl Aminopeptidase (Cys-Gly) | L-cysteinylglycine + H2O → L-cysteine + Glycine | cytosol | 3.4.11.1, 3.4.11.2, 3.4.11.23 | (g.1703.peg.3272 or g.1703.peg.2083 or g.1703.peg.2800) or g.1703.peg.1286 or (g.1703.peg.3758 or g.1703.peg.3071 or g.1703.peg.3405 or g.1703.peg.3651) or (g.1703.peg.469 or g.1703.peg.357) or (g.1703.peg.2545 or g.1703.peg.2847) or g.1703.peg.4235 or (g.1703.peg.2847 or g.1703.peg.2545) | -
Gamma-Glutamylcysteine Synthetase | ATP + L-cysteine + L-glutamate(1-) → ADP + gamma-L-Glutamyl-L-cysteine + H+ + phosphate | cytosol | 6.3.2.2 | g.1703.peg.252 | -
Glutathione Synthetase | ATP + gamma-L-Glutamyl-L-cysteine + Glycine → ADP + Reduced glutathione + H+ + phosphate | cytosol | 6.3.2.3 | g.1703.peg.910 | -
glutathione disulfide reductase | 2 Reduced glutathione + NADP+ ⇌ Oxidized glutathione + H+ + NADPH | cytosol | - | g.1703.peg.403 or g.1703.peg.425 or g.1703.peg.50 | -
5-Oxoproline Amidohydrolase (ATP-Hydrolysing) (Ir) | 5-oxoprolinate + ATP + 2 H2O → ADP + L-glutamate(1-) + H+ + phosphate | cytosol | - | g.1703.peg.4691 | -
(5-Glutamyl)-peptide:amino-acid 5-glutamyltransferase | L-3-Cyanoalanine + L-glutamate(1-) + H+ ⇌ gamma-Glutamyl-beta-cyanoalanine + H2O | cytosol | - | g.1703.peg.1727 | -
(5-Glutamyl)-peptide:amino-acid 5-glutamyltransferase | L-3-Cyanoalanine + L-glutamate(1-) + 2 H+ → gamma-Glutamyl-3-aminopropiononitrile + CO2 + H2O | cytosol | - | g.1703.peg.1727 | -
Gamma-glutamyltransferase | L-cysteinylglycine + L-glutamate(1-) → Reduced glutathione + H2O | cytosol | - | g.1703.peg.1727 | -